Galactose metabolism in Escherichia coli DEC1D
Subsystem of AGORA2 Escherichia coli DEC1D, a genome-scale metabolic model of Escherichia coli DEC1D, version 2.01. It holds 15 reactions and 23 genes.

1. galactose-6-phosphate isomerase, EC 5.3.1.26
   6-Phospho-D-galactose <-> D-Tagatose 6-phosphate  (cytosol)
   Genes: WP_000151734.1 or BC41_RS21285

2. Galactitol-1-phosphate dehydrogenase, EC 1.1.1.251
   Galactitol 1-phosphate + NAD+ <-> H+ + NADH + D-Tagatose 6-phosphate  (cytosol)
   Genes: (WP_000844233.1 or BC41_RS10705) or (BC41_RS10705 or WP_000844233.1)

3. galactonate dehydratase, EC 4.2.1.6
   D-Galactonate -> 2-Dehydro-3-deoxy-D-galactonate + H2O  (cytosol)
   Genes: (BC41_RS02125 or WP_000705014.1) or (WP_000705014.1 or BC41_RS02125)

4. 2-dehydro-3-deoxygalactonokinase, EC 2.7.1.58
   2-Dehydro-3-deoxy-D-galactonate + ATP -> 2-Dehydro-3-deoxy-D-galactonate 6-phosphate + ADP + H+  (cytosol)
   Genes: BC41_RS02115

5. 2-dehydro-3-deoxy-6-phosphogalactonate aldolase, EC 4.1.2.21
   2-Dehydro-3-deoxy-D-galactonate 6-phosphate <-> Glyceraldehyde 3-phosphate + Pyruvate  (cytosol)
   Genes: BC41_RS02120 or BC41_RS05940

6. Tagatose-bisphosphate aldolase, EC 4.1.2.40
   D-Tagatose 1,6-biphosphate <-> Dihydroxyacetone phosphate + Glyceraldehyde 3-phosphate  (cytosol)
   Genes: BC41_RS05570

7. galactitol-1-phosphate:NAD+ oxidoreductase
   Galactitol 1-phosphate + NAD+ <-> L-Tagatose 6-phosphate + NADH  (cytosol)
   Genes: WP_000844233.1 or BC41_RS10705

8. 3-Ketolactose galactohydrolase
   3-Ketolactose + H2O <-> 3-Keto-beta-D-galactose + beta D-glucose  (cytosol)
   Genes: BC41_RS20045 or WP_000177862.1

9. b-galactosidase, EC 3.2.1.23
   H2O + Lactose -> D-Galactose + D-glucose  (cytosol)
   Genes: (BC41_RS20045 or WP_000177862.1) or (WP_000177862.1 or BC41_RS20045)

10. Galactokinase, EC 2.7.1.6
   ATP + D-Galactose -> ADP + D-galactopyranose 1-phosphate + H+  (cytosol)
   Genes: WP_000053454.1 or BC41_RS18150

11. Galactose-1-Phosphate Uridylyltransferase, EC 2.7.7.10, 2.7.7.64
   D-galactopyranose 1-phosphate + H+ + UTP <-> Diphosphate + UDP-D-galactose(2-)  (cytosol)
   Genes: BC41_RS18145 or WP_000191523.1

12. UDPglucose 4-Epimerase, EC 5.1.3.2
   UDPglucose <-> UDP-D-galactose(2-)  (cytosol)
   Genes: BC41_RS18140 or WP_001265446.1 or BC41_RS10975

13. UDPglucose-Hexose-1-Phosphate Uridylyltransferase, EC 2.7.7.12
   D-galactopyranose 1-phosphate + UDPglucose <-> D-Glucose 1-phosphate + UDP-D-galactose(2-)  (cytosol)

14. UTP-Glucose-1-Phosphate Uridylyltransferase, EC 2.7.7.9
   D-Glucose 1-phosphate + H+ + UTP <-> Diphosphate + UDPglucose  (cytosol)
   Genes: WP_000718995.1 or BC41_RS10980 or BC41_RS14815

15. 1,4-Lactone hydroxyacylhydrolase
   1,4-Lactone + H2O <-> 4-Hydroxyacid + H+  (cytosol)
   Genes: WP_000635534.1